Cardiolipin Biosynthesis CL(i-12:0/14:0/i-15:0/24:0) (SMP0231156)

Organism: Homo sapiens
Category: Metabolite Pathway / Metabolic

Description
Cardiolipin (CL) is an important component of the inner mitochondrial membrane where it constitutes about 20% of the total lipid composition. It is essential for the optimal function of numerous enzymes that are involved in mitochondrial energy metabolism (Wikipedia). Cardiolipin biosynthesis occurs mainly in the mitochondria, but there also exists an alternative synthesis route for CDP-diacylglycerol that takes place in the endoplasmic reticulum. This second route may supplement this pathway. All membrane-localized enzymes are coloured dark green in the image. First, dihydroxyacetone phosphate (or glycerone phosphate) from glycolysis is used by the cytosolic enzyme glycerol-3-phosphate dehydrogenase [NAD(+)] to synthesize sn-glycerol 3-phosphate. Second, the mitochondrial outer membrane enzyme glycerol-3-phosphate acyltransferase esterifies an acyl-group to the sn-1 position of sn-glycerol 3-phosphate to form 1-acyl-sn-glycerol 3-phosphate (lysophosphatidic acid or LPA). Third, the enzyme 1-acyl-sn-glycerol-3-phosphate acyltransferase converts LPA into phosphatidic acid (PA or 1,2-diacyl-sn-glycerol 3-phosphate) by esterifying an acyl-group to the sn-2 position of the glycerol backbone. PA is then transferred to the inner mitochondrial membrane to continue cardiolipin synthesis. Fourth, magnesium-dependent phosphatidate cytidylyltransferase catalyzes the conversion of PA into CDP-diacylglycerol. Fifth, CDP-diacylglycerol--glycerol-3-phosphate 3-phosphatidyltransferase synthesizes phosphatidylglycerophosphate (PGP). Sixth, phosphatidylglycerophosphatase and protein-tyrosine phosphatase dephosphorylates PGP to form phosphatidylglycerol (PG). Last, cardiolipin synthase catalyzes the synthesis of cardiolipin by transferring a phosphatidyl group from a second CDP-diacylglycerol to PG. It requires a divalent metal cation cofactor.

Reactions among these elements
1. Dihydroxyacetone phosphate + NADH => Glycerol 3-phosphate + NAD; enzyme: Glycerol-3-phosphate dehydrogenase [NAD(+)], cytoplasmic (GPD1)
2. Isododecanoyl-CoA + Glycerol 3-phosphate => Coenzyme A + LysoPA(i-12:0/0:0); enzyme: Glycerol-3-phosphate acyltransferase (GPAM)

Proteins
Glycerol-3-phosphate dehydrogenase [NAD(+)], cytoplasmic (GPD1, P21695); 1-Acyl-sn-glycerol-3-phosphate acyltransferase epsilon (AGPAT5, Q9NUQ2); Phosphatidate cytidylyltransferase 2 (CDS2, O95674); CDP-diacylglycerol--glycerol-3-phosphate 3-phosphatidyltransferase, mitochondrial (PGS1, Q32NB8); Phosphatidylglycerophosphatase and protein-tyrosine phosphatase 1 (PTPMT1, Q8WUK0); Cardiolipin synthase (CRLS1, Q9UJA2)

Metabolites
Cytidine monophosphate; Cytidine triphosphate; Dihydroxyacetone phosphate; Glycerol 3-phosphate; Isododecanoyl-CoA; LysoPA(i-12:0/0:0); NAD; NADH; PG(16:0/16:0); Tetradecanoyl-CoA 

References
PMID 16678169, PMID 21173190, PMID 22409430, PMID 18238778, PMID 16460752, PMID 24549054, PMID 7772607, PMID 14702039, PMID 17974005